C_saccharolyticum (behzadk/ParaGEM): Citric Acid Cycle
Organism: an organism or community that the file does not name
9 reactions and 8 genes.
The model file names no subsystems; reactions are grouped by the subsystem or pathway that their identifiers have in BiGG, VMH, KEGG or MetaCyc, so a group may be only a fragment of its pathway.

reaction | equation | compartment | EC | gene rule | PMID
Oxoglutarate dehydrogenase (dihydrolipoamide S-succinyltransferase) | Coenzyme A + S Succinyldihydrolipoamide => Succinyl-CoA + Dihydrolipoamide | cytosol | 2.3.1.61 | - | -
Fumarase | Fumarate + H2O <=> L-Malate | cytosol | 4.2.1.2 | ADL02657_1 and ADL02658_1 | -
Malate dehydrogenase | L-Malate + Nicotinamide adenine dinucleotide <=> H+ + Nicotinamide adenine dinucleotide - reduced + Oxaloacetate | cytosol | 1.1.1.37 | ADL05617_1 | -
Citrate synthase | Acetyl-CoA + H2O + Oxaloacetate => Citrate + Coenzyme A + H+ | cytosol | 2.3.3.3 | ADL04712_1 or ADL06726_1 | -
Aconitase | Citrate <=> Isocitrate | cytosol | 4.2.1.3 | ADL04713_1 | -
Aconitase (half-reaction B, Isocitrate hydro-lyase) | Cis-Aconitate + H2O <=> Isocitrate | cytosol | 4.2.1.3 | ADL04713_1 | -
Isocitrate dehydrogenase (NADP) | Isocitrate + Nicotinamide adenine dinucleotide phosphate <=> 2-Oxoglutarate + CO2 + Nicotinamide adenine dinucleotide phosphate - reduced | cytosol | 1.1.1.42 | ADL05876_1 | -
Aconitase (half-reaction A, Citrate hydro-lyase) | Citrate <=> Cis-Aconitate + H2O | cytosol | 4.2.1.3 | ADL04713_1 | -
Succinate dehydrogenase | Flavin adenine dinucleotide reduced + Fumarate => Flavin adenine dinucleotide oxidized + Succinate | cytosol | 1.3.5.1 | ADL04087_1 | -